Glycolysis / Gluconeogenesis in Flavobacterium psychrophilum JIP02/86
Subsystem of KBase model GCF_000064305.2, a genome-scale metabolic model of Flavobacterium psychrophilum JIP02/86. It holds 15 reactions and 18 genes.
The model file names no subsystems; reactions are grouped by the subsystem or pathway that their identifiers have in BiGG, VMH, KEGG or MetaCyc, so a group may be only a fragment of its pathway.

- ATP + Oxaloacetate <=> ADP + CO2 + Phosphoenolpyruvate in the cytosol. ATP:oxaloacetate carboxy-lyase (transphosphorylating;phosphoenolpyruvate-forming) (EC 4.1.1.49), encoded by FP2375.
- ATP + Pyruvate <=> ADP + Phosphoenolpyruvate + H+ in the cytosol. ATP:pyruvate 2-O-phosphotransferase (EC 2.7.1.40), encoded by FP0204.
- 2-Phospho-D-glycerate <=> H2O + Phosphoenolpyruvate in the cytosol. 2-phospho-D-glycerate hydro-lyase (phosphoenolpyruvate-forming) (EC 4.2.1.11), encoded by FP1309.
- NAD + Phosphate + Glyceraldehyde3-phosphate <=> NADH + H+ + 1,3-Bisphospho-D-glycerate in the cytosol. D-Glyceraldehyde-3-phosphate:NAD+ oxidoreductase(phosphorylating) (EC 1.2.1.12, 1.2.1.59), encoded by FP1217 and FP1613 and FP1470.
- ATP + 3-Phosphoglycerate <=> ADP + 1,3-Bisphospho-D-glycerate in the cytosol. ATP:3-phospho-D-glycerate 1-phosphotransferase (EC 2.7.2.3), encoded by FP0018.
- H2O + NAD + Acetaldehyde => NADH + Acetate + 2 H+ in the cytosol. Acetaldehyde:NAD+ oxidoreductase (EC 1.2.1.3, 1.2.1.5), encoded by FP0888.
- ATP + CoA + Acetate <=> PPi + AMP + Acetyl-CoA + H+ in the cytosol. Acetate:CoA ligase (AMP-forming) (EC 6.2.1.1), encoded by FP0942.
- Acetyl-CoA + Dihydrolipoamide <=> CoA + S-Acetyldihydrolipoamide in the cytosol. acetyl-CoA:enzyme N6-(dihydrolipoyl)lysine S-acetyltransferase (EC 2.3.1.12), encoded by FP1384.
- Lipoamide + 2-Hydroxyethyl-ThPP <=> TPP + S-Acetyldihydrolipoamide in the cytosol. 2-(alpha-Hydroxyethyl)thiamine diphosphate:lipoamide (EC 1.2.4.1), encoded by FP1385 and FP0337.
- Pyruvate + TPP + H+ => CO2 + 2-Hydroxyethyl-ThPP in the cytosol. pyruvate:thiamin diphosphate acetaldehydetransferase (decarboxylating) (EC 1.2.4.1, 2.2.1.6, 4.1.1.1), encoded by (FP0448 and FP0447) or (FP1385 and FP0337).
- Glyceraldehyde3-phosphate <=> Glycerone-phosphate in the cytosol. D-glyceraldehyde-3-phosphate aldose-ketose-isomerase (EC 5.3.1.1), encoded by FP1429.
- 2-Phospho-D-glycerate <=> 3-Phosphoglycerate in the cytosol. 2-Phospho-D-glycerate 2,3-phosphomutase (EC 5.4.2.1, 5.4.2.11, 5.4.2.12), encoded by FP2135.
- Glucose-1-phosphate <=> D-glucose-6-phosphate in the cytosol. alpha-D-Glucose 1-phosphate 1,6-phosphomutase (EC 5.4.2.2, 5.4.2.5), encoded by FP1138.
- D-glucose-6-phosphate <=> beta-D-Glucose 6-phosphate in the cytosol. alpha-D-Glucose 6-phosphate ketol-isomerase (EC 5.1.3.15, 5.3.1.9), encoded by FP0145.
- beta-D-Glucose 6-phosphate <=> D-fructose-6-phosphate in the cytosol. beta-D-Glucose 6-phosphate ketol-isomerase (EC 5.3.1.9), encoded by FP0145.